Pathway: Folate transport and metabolism - Altererythrobacter sp. N1
KEGG pathway altn04981
Organism: Altererythrobacter sp. N1 (Prokaryotes > Bacteria > Alphaproteobacteria > Altererythrobacter)
Genes are placed on KEGG's reference pathway by orthology. The organism may not use every step.
Only part of this genome's gene assignments is listed here.
Class: Organismal Systems > Digestive system

Genes:
metH (LBX01_08815): methionine synthase [K00548; EC 2.1.1.13]
thyA (LBX01_12735): thymidylate synthase [K00560; EC 2.1.1.45]
LBX01_11375: serine hydroxymethyltransferase [K00600; EC 2.1.2.1]
